# Cardiolipin Biosynthesis CL(i-13:0/a-15:0/17:0/i-20:0) (SMP0416846)

Organism: Mus musculus
Category: Metabolite Pathway / Metabolic

## Description
Cardiolipin (CL) is an important component of the inner mitochondrial membrane where it constitutes about 20% of the total lipid composition. It is essential for the optimal function of numerous enzymes that are involved in mitochondrial energy metabolism (Wikipedia). Cardiolipin biosynthesis occurs mainly in the mitochondria, but there also exists an alternative synthesis route for CDP-diacylglycerol that takes place in the endoplasmic reticulum. This second route may supplement this pathway. All membrane-localized enzymes are coloured dark green in the image. First, dihydroxyacetone phosphate (or glycerone phosphate) from glycolysis is used by the cytosolic enzyme glycerol-3-phosphate dehydrogenase [NAD(+)] to synthesize sn-glycerol 3-phosphate. Second, the mitochondrial outer membrane enzyme glycerol-3-phosphate acyltransferase esterifies an acyl-group to the sn-1 position of sn-glycerol 3-phosphate to form 1-acyl-sn-glycerol 3-phosphate (lysophosphatidic acid or LPA). Third, the enzyme 1-acyl-sn-glycerol-3-phosphate acyltransferase converts LPA into phosphatidic acid (PA or 1,2-diacyl-sn-glycerol 3-phosphate) by esterifying an acyl-group to the sn-2 position of the glycerol backbone. PA is then transferred to the inner mitochondrial membrane to continue cardiolipin synthesis. Fourth, magnesium-dependent phosphatidate cytidylyltransferase catalyzes the conversion of PA into CDP-diacylglycerol. Fifth, CDP-diacylglycerol--glycerol-3-phosphate 3-phosphatidyltransferase synthesizes phosphatidylglycerophosphate (PGP). Sixth, phosphatidylglycerophosphatase and protein-tyrosine phosphatase dephosphorylates PGP to form phosphatidylglycerol (PG). Last, cardiolipin synthase catalyzes the synthesis of cardiolipin by transferring a phosphatidyl group from a second CDP-diacylglycerol to PG. It requires a divalent metal cation cofactor.

## Reactions among these elements
1. Dihydroxyacetone phosphate + NADH => Glycerol 3-phosphate + NAD; catalysed by Glycerol-3-phosphate dehydrogenase [NAD(+)], cytoplasmic (Gpd1)
2. Isotridecanoyl-CoA + Glycerol 3-phosphate => Coenzyme A + LysoPA(i-13:0/0:0); catalysed by Glycerol-3-phosphate acyltransferase
3. LysoPA(i-13:0/0:0) + Anteisopentadecanoyl-CoA => PA(i-13:0/a-15:0) + Coenzyme A; catalysed by 1-Acyl-sn-glycerol-3-phosphate acyltransferase epsilon
4. Cytidine triphosphate + PA(i-13:0/a-15:0) => Pyrophosphate + CDP-DG(i-13:0/a-15:0); catalysed by Phosphatidate cytidylyltransferase 2
5. CDP-DG(i-13:0/a-15:0) + Glycerol 3-phosphate => PGP(i-13:0/a-15:0) + Cytidine monophosphate; catalysed by CDP-diacylglycerol--glycerol-3-phosphate 3-phosphatidyltransferase, mitochondrial

## Proteins
Glycerol-3-phosphate dehydrogenase [NAD(+)], cytoplasmic (Gpd1, P13707); Glycerol-3-phosphate dehydrogenase [NAD(+)], cytoplasmic (Gpd1, Q5DTS5); 1-Acyl-sn-glycerol-3-phosphate acyltransferase epsilon (Agpat5, Q9D1E8); 1-acyl-sn-glycerol-3-phosphate acyltransferase epsilon (Agpat5, Q8CGN6); Phosphatidate cytidylyltransferase 2 (Cds2, Q99L43); Phosphatidate cytidylyltransferase 2 (Cds2, Q6NSU1); CDP-diacylglycerol--glycerol-3-phosphate 3-phosphatidyltransferase, mitochondrial (Pgs1, Q8BHF7); CDP-diacylglycerol--glycerol-3-phosphate 3-phosphatidyltransferase, mitochondrial (Pgs1, Q8R4R7); Phosphatidylglycerophosphatase and protein-tyrosine phosphatase 1 (Ptpmt1, Q66GT5); Phosphatidylglycerophosphatase and protein-tyrosine phosphatase 1 (Ptpmt1, Q9D622); Glycerol-3-phosphate acyltransferase; Cardiolipin synthase

## Genes in the diagram
Gpam, Crls1

## Metabolites
Anteisopentadecanoyl-CoA; CDP-DG(i-13:0/a-15:0); Coenzyme A; Cytidine monophosphate; Cytidine triphosphate; Dihydroxyacetone phosphate; Glycerol 3-phosphate; Hydrogen Ion; Isotridecanoyl-CoA; LysoPA(i-13:0/0:0); NAD; NADH; PA(i-13:0/a-15:0); PG(16:0/16:0); PGP(i-13:0/a-15:0); Phosphate; Pyrophosphate; Water

## References
PMID 3027100, PMID 3755721, PMID 3015943, PMID 1721057, PMID 16682971, PMID 16141072